1630135.4 (emmamglass/ProbioticsAndWomensHealth): Streptomycin biosynthesis
Organism: Dermabacter vaginalis
6 reactions and 14 genes.
The model file names no subsystems; reactions are grouped by the subsystem or pathway that their identifiers have in BiGG, VMH, KEGG or MetaCyc, so a group may be only a fragment of its pathway.
Gene identifiers with a prefix, such as atm:ANT_08960, appear to be sequence matches in KEGG and can belong to other species.

reaction | equation | compartment | EC | gene rule | PMID
Hexokinase | ATP + D-Glucose ⇌ ADP + H+ + D-glucose-6-phosphate | cytosol | 2.7.1.1, 2.7.1.2 | atm:ANT_08960 or mtim:DIR46_18485 or geb:GM18_1183 or dva:DAD186_19910 | -
Dtdp-4-Dehydrorhamnose Reductase | dTDP-4-oxo-L-rhamnose + NADPH + H+ ⇌ dTDP-rhamnose + NADP | cytosol | 1.1.1.133 | dva:DAD186_02440 | -
Myo-Inositol-1(Or 4)-Monophosphatase | Inositol 3-phosphate + H2O → Phosphate + L-Inositol | cytosol | 3.1.3.25 | dva:DAD186_08890 or dva:DAD186_07120 | -
myo-Inositol:NAD+ 2-oxidoreductase | L-Inositol + NAD ⇌ 2-Inosose + NADH + H+ | cytosol | 1.1.1.18 | pow:IJ21_27580 or mtem:GCE86_03360 or dva:DAD186_04390 or niy:FQ775_22340 | -
Dttp:Alpha-D-Glucose-1-Phosphate Thymidylyltransferase | Glucose-1-phosphate + TTP ⇌ PPi + dTDPglucose | cytosol | 2.7.7.24 | bfa:Bfae_28250 or xyl:ET495_09035 | -
Dtdp-Glucose 4,6-Dehydratase | dTDPglucose → dTDP-4-oxo-6-deoxy-D-glucose + H2O | cytosol | 4.2.1.46 | dva:DAD186_02430 | -